One subsystem of EMBL GEMs Peptoniphilus timonensis JC401, a genome-scale metabolic model of Peptoniphilus timonensis JC401: 51 reactions and 34 genes.
The model file names no subsystems; reactions are grouped by the subsystem or pathway that their identifiers have in BiGG, VMH, KEGG or MetaCyc, so a group may be only a fragment of its pathway.

reaction | equation | compartment | EC | gene rule | PMID
2 Phosphoglycolate transport inout via proton symport | H+ [extracellular space] + 2-Phosphoglycolate [extracellular space] <=> 2-Phosphoglycolate [cytosol] + H+ [cytosol] | several | - | - | -
4-hydroxy-L-threonine transport | 4-Hydroxy-L-threonine [extracellular space] <=> 4-Hydroxy-L-threonine [periplasm] | several | - | - | -
AMP transport inout via proton symport | AMP [extracellular space] + H+ [extracellular space] <=> AMP [cytosol] + H+ [cytosol] | several | - | - | -
Cadmium transport out via ABC system | ATP [cytosol] + Cadmium [cytosol] + H2O [cytosol] => ADP [cytosol] + H+ [cytosol] + Phosphate [cytosol] + Cadmium [extracellular space] | several | 3.6.3.46 | WP_019138027.1 | -
Choline transport via ABC system | ATP [cytosol] + H2O [cytosol] + Choline [extracellular space] => ADP [cytosol] + Choline [cytosol] + H+ [cytosol] + Phosphate [cytosol] | several | - | WP_019138895.1 and WP_019138897.1 and WP_019138898.1 and WP_040542738.1 | -
Choline sulfate transport in via ABC system | ATP [cytosol] + H2O [cytosol] + Choline sulfate [extracellular space] => ADP [cytosol] + H+ [cytosol] + Phosphate [cytosol] + Choline sulfate [cytosol] | several | - | WP_019138895.1 and WP_019138897.1 and WP_019138898.1 and WP_040542738.1 | -
Citrulline reversible transport via proton symport | H+ [extracellular space] + L-Citrulline [extracellular space] <=> L-Citrulline [cytosol] + H+ [cytosol] | several | - | - | -
Citrate transport in via Ca complex | Calcium [extracellular space] + Citrate [extracellular space] + H+ [extracellular space] => Calcium [cytosol] + Citrate [cytosol] + H+ [cytosol] | several | - | - | -
COAt | CoA [extracellular space] <=> CoA [cytosol] | several | - | - | -
Cobalt (Co+2) transport via diffusion (extracellular to cytoplasm) | Co2+ [cytosol] <=> Co2+ [extracellular space] | several | - | - | -
L-carnitine transport via ABC system | ATP [cytosol] + H2O [cytosol] + L-Carnitine [extracellular space] => ADP [cytosol] + L-Carnitine [cytosol] + H+ [cytosol] + Phosphate [cytosol] | several | - | WP_019138895.1 and WP_019138897.1 and WP_019138898.1 and WP_040542738.1 | -
Cys Gly transport in via symport | Cys-Gly [extracellular space] + H+ [extracellular space] => Cys-Gly [cytosol] + H+ [cytosol] | several | - | - | -
D-alanine transport via proton symport | D-Alanine [extracellular space] + H+ [extracellular space] <=> D-Alanine [cytosol] + H+ [cytosol] | several | - | WP_019139041.1 | -
Dodecanoate transport via proton symport | Dodecanoate (n-C12:0) [periplasm] + H+ [periplasm] => Dodecanoate (n-C12:0) [cytosol] + H+ [cytosol] | several | - | - | -
Iron (II) transport via ABC system | ATP [cytosol] + H2O [cytosol] + Fe2+ [extracellular space] => ADP [cytosol] + Fe2+ [cytosol] + H+ [cytosol] + Phosphate [cytosol] | several | - | WP_019138549.1 or WP_019138583.1 | -
Iron (III) transport via ABC system | ATP [cytosol] + H2O [cytosol] + Fe3+ [extracellular space] => ADP [cytosol] + Fe3+ [cytosol] + H+ [cytosol] + Phosphate [cytosol] | several | 3.6.3.30 | WP_019138797.1 and WP_019138798.1 and WP_081578508.1 | -
Folate transport via proton simport | H+ [extracellular space] + Folate [extracellular space] <=> H+ [cytosol] + Folate [cytosol] | several | - | - | -
Formate transport in via proton symport | Formate [extracellular space] + H+ [extracellular space] => Formate [cytosol] + H+ [cytosol] | several | - | WP_019138855.1 | -
Gamma butyrobetaine transport in via ABC system | ATP [cytosol] + H2O [cytosol] + Gamma-butyrobetaine [extracellular space] => ADP [cytosol] + Gamma-butyrobetaine [cytosol] + H+ [cytosol] + Phosphate [cytosol] | several | - | WP_019138895.1 and WP_019138897.1 and WP_019138898.1 and WP_040542738.1 | -
L-glutamate transport via ABC system | ATP [cytosol] + H2O [cytosol] + L-Glutamate [extracellular space] => ADP [cytosol] + L-Glutamate [cytosol] + H+ [cytosol] + Phosphate [cytosol] | several | 3.6.3.21 | WP_019138107.1 and WP_019138842.1 | -
L glutamate transport via proton symport  reversible | L-Glutamate [extracellular space] + H+ [extracellular space] <=> L-Glutamate [cytosol] + H+ [cytosol] | several | - | WP_040542231.1 | -
Na+/glutamate symport | L-Glutamate [extracellular space] + Sodium [extracellular space] => L-Glutamate [cytosol] + Sodium [cytosol] | several | - | WP_019138977.1 or WP_040542231.1 | -
Glycine betaine transport via ABC system | ATP [cytosol] + H2O [cytosol] + Glycine betaine [extracellular space] => ADP [cytosol] + Glycine betaine [cytosol] + H+ [cytosol] + Phosphate [cytosol] | several | - | WP_019138895.1 and WP_019138897.1 and WP_019138898.1 and WP_040542738.1 | -
Glycine betaine transport via proton symport, reversible | Glycine betaine [extracellular space] + H+ [extracellular space] <=> Glycine betaine [cytosol] + H+ [cytosol] | several | - | - | -
Hexadecanoate transport via proton symport | H+ [periplasm] + Hexadecanoate (n-C16:0) [periplasm] => H+ [cytosol] + Hexadecanoate (n-C16:0) [cytosol] | several | - | - | -
L-histidine transport via ABC system | ATP [cytosol] + H2O [cytosol] + L-Histidine [extracellular space] => ADP [cytosol] + H+ [cytosol] + L-Histidine [cytosol] + Phosphate [cytosol] | several | 3.6.3.21 | - | -
Indoleacetaldehyde transport  extracellular | Indole 3 acetaldehyde [cytosol] <=> Indole 3 acetaldehyde [extracellular space] | several | - | - | -
L isoleucine reversible transport via proton symport | H+ [extracellular space] + L-Isoleucine [extracellular space] <=> H+ [cytosol] + L-Isoleucine [cytosol] | several | - | WP_019138051.1 | -
Lactose transport via PEP:Pyr PTS | Phosphoenolpyruvate [cytosol] + Lactose [extracellular space] => Pyruvate [cytosol] + Lactose-6-phosphate [cytosol] | several | - | - | -
L leucine reversible transport via proton symport | H+ [extracellular space] + L-Leucine [extracellular space] <=> H+ [cytosol] + L-Leucine [cytosol] | several | - | WP_019138051.1 | -
L-leucine transport in via sodium symport | L-Leucine [periplasm] + Sodium [periplasm] <=> L-Leucine [cytosol] + Sodium [cytosol] | several | - | WP_019138051.1 | -
Malate HNa lactate antiporter | L-Lactate [cytosol] + Sodium [cytosol] + 2 H+ [extracellular space] + L-Malate [extracellular space] => 2 H+ [cytosol] + L-Malate [cytosol] + L-Lactate [extracellular space] + Sodium [extracellular space] | several | - | WP_081578510.1 | -
L-methionine transport via ABC system | ATP [cytosol] + H2O [cytosol] + L-Methionine [extracellular space] => ADP [cytosol] + H+ [cytosol] + L-Methionine [cytosol] + Phosphate [cytosol] | several | - | WP_019137908.1 and WP_019137909.1 and WP_019137910.1 | -
L methionine R oxide transport via ABC system | ATP [cytosol] + H2O [cytosol] + L methionine R oxide [extracellular space] => ADP [cytosol] + H+ [cytosol] + Phosphate [cytosol] + L methionine R oxide [cytosol] | several | - | WP_019137908.1 and WP_019137909.1 and WP_019137910.1 | -
Magnesium transport in/out via permease (no H+) | Magnesium [extracellular space] => Magnesium [cytosol] | several | - | WP_019138020.1 | -
Manganese transport in via proton symport | H+ [extracellular space] + Mn2+ [extracellular space] => H+ [cytosol] + Mn2+ [cytosol] | several | - | - | -
Sodium proton antiporter (H:NA is 2) | Sodium [cytosol] + 2 H+ [extracellular space] => 2 H+ [cytosol] + Sodium [extracellular space] | several | - | WP_019138346.1 | -
Octadecanoate transport via proton symport | H+ [periplasm] + Octadecanoate (n-C18:0) [periplasm] => H+ [cytosol] + Octadecanoate (n-C18:0) [cytosol] | several | - | - | -
Phosphate transport via ABC system | ATP [cytosol] + H2O [cytosol] + Phosphate [extracellular space] => ADP [cytosol] + H+ [cytosol] + 2 Phosphate [cytosol] | several | 3.6.3.27 | WP_019138687.1 | -
Phosphate transport in/out via three Na+ symporter | 3 Sodium [extracellular space] + Phosphate [extracellular space] => 3 Sodium [cytosol] + Phosphate [cytosol] | several | - | WP_019138920.1 | -
Riboflavin transport in via proton symport | H+ [extracellular space] + Riboflavin [extracellular space] => H+ [cytosol] + Riboflavin [cytosol] | several | - | WP_019138646.1 | -
Ferredoxin:NAD oxidoreductase ( 2 protons traslocation) | 3 H+ [cytosol] + NAD+ [cytosol] + Ferredoxin (reduced form 4:2) [cytosol] => NADH [cytosol] + 2 H+ [extracellular space] + Ferredoxin (oxidized form 4:2) [cytosol] | several | - | WP_019138012.1 and WP_019138013.1 and WP_019138014.1 and WP_019138015.1 and WP_019138016.1 and WP_019138017.1 | -
Sulfur diffusion | Sulfur [extracellular space] <=> Sulfur [cytosol] | several | - | none (spontaneous) | -
Thymine transport inout via proton symport | H+ [extracellular space] + Thymine [extracellular space] <=> H+ [cytosol] + Thymine [cytosol] | several | - | - | -
Trehalose transport via PEP:Pyr PTS | Phosphoenolpyruvate [cytosol] + Trehalose [extracellular space] => Pyruvate [cytosol] + Alpha,alpha'-Trehalose 6-phosphate [cytosol] | several | 2.7.1.69 | - | -
Tetradecanoate transport via proton symport | H+ [periplasm] + Tetradecanoate (n-C14:0) [periplasm] => H+ [cytosol] + Tetradecanoate (n-C14:0) [cytosol] | several | - | - | -
Uracil transport in via proton symport | H+ [extracellular space] + Uracil [extracellular space] => H+ [cytosol] + Uracil [cytosol] | several | - | WP_019139016.1 | -
L valine reversible transport via proton symport | H+ [extracellular space] + L-Valine [extracellular space] <=> H+ [cytosol] + L-Valine [cytosol] | several | - | WP_019138051.1 | -
Xanthine transport in via proton symport | H+ [extracellular space] + Xanthine [extracellular space] => H+ [cytosol] + Xanthine [cytosol] | several | - | WP_019138121.1 | -
Nitrite transport in via proton symport, reversible | H+ [extracellular space] + Nitrite [extracellular space] <=> H+ [cytosol] + Nitrite [cytosol] | several | - | WP_019138855.1 | -
Nitrite transport out via proton antiport | Nitrite [cytosol] + H+ [extracellular space] => H+ [cytosol] + Nitrite [extracellular space] | several | - | WP_019138855.1 | -

Subsystem: Transport